One subsystem of Butyrivibrio crossotus DSM 2876 (cgj-tang/MAMBO_MCMC_run), a genome-scale metabolic model of Eshraghiella crossota DSM 2876: 10 reactions and 11 genes.
The model file names no subsystems; reactions are grouped by the subsystem or pathway that their identifiers have in BiGG, VMH, KEGG or MetaCyc, so a group may be only a fragment of its pathway.

1. L-2-amino-3-oxobutanoate decarboxylation (spontaneous), EC 1.1.1.381
   L-2-amino-3-oxobutanoic acid + H+ -> ammonioacetone + CO2  (cytosol)

2. diaminopimelate epimerase, EC 5.1.1.7
   LL-2,6-Diaminoheptanedioate <-> meso-2,6-Diaminoheptanedioate  (cytosol)
   Genes: 511680.4.peg.1072

3. diaminopimelate decarboxylase, EC 4.1.1.20
   meso-2,6-Diaminoheptanedioate + H+ -> CO2 + L-lysinium(1+)  (cytosol)
   Genes: 511680.4.peg.158

4. lysine decarboxylase, EC 4.1.1.18
   H+ + L-lysinium(1+) -> 1,5-Diaminopentane + CO2  (cytosol)
   Genes: 0000000.0.peg.1873 or 0000000.0.peg.2352

5. homoserine dehydrogenase (NADPH), EC 1.1.1.3
   L-homoserine + NADP+ <-> L-Aspartate 4-semialdehyde + H+ + NADPH  (cytosol)
   Genes: 511680.4.peg.1102

6. aspartate-semialdehyde dehydrogenase, EC 1.2.1.11
   L-Aspartate 4-semialdehyde + NADP+ + phosphate <-> 4-Phospho-L-aspartate + H+ + NADPH  (cytosol)
   Genes: 511680.4.peg.933

7. dihydrodipicolinate synthase, EC 4.3.3.7
   L-Aspartate 4-semialdehyde + pyruvate -> 2,3-Dihydrodipicolinate + 2 H2O + H+  (cytosol)
   Genes: 511680.4.peg.1893

8. dihydrodipicolinate reductase (NADPH), EC 1.3.1.26
   2,3-Dihydrodipicolinate + H+ + NADPH -> NADP+ + 2,3,4,5-Tetrahydrodipicolinate  (cytosol)
   Genes: 511680.4.peg.1892

9. homoserine kinase, EC 2.7.1.39
   ATP + L-homoserine -> ADP + H+ + O-phosphonato-L-homoserine(2-)  (cytosol)
   Genes: 511680.4.peg.1101 or 511680.4.peg.781

10. threonine synthase, EC 4.2.3.1
   H2O + O-phosphonato-L-homoserine(2-) -> phosphate + L-threonine  (cytosol)
   Genes: 511680.4.peg.361

Subsystem: Threonine and Lysine Metabolism